reductive TCA cycle I in Edwardsiella ictaluri
Subsystem of Edwardsiella_ictaluri_Metacyc (JunGeng/Microbiota-D3), a genome-scale metabolic model of Edwardsiella ictaluri. It holds 8 reactions and 12 genes.

1. fumarase;fumarate hydratase;fumarase C;fumarase A;fumarase B (FUMHYDR-RXN), EC 4.2.1.2
   (S)-malate <-> fumarate + H2O  (system)
   Genes: fumC or fumA

2. fumarate reductase (R601-RXN), EC 1.3.5.4
   fumarate + MQH2 <-> Menaquinones + succinate  (system)
   Genes: frdC or DB741_RS01790 or frdA or frdD

3. succinyl-CoA synthetase (ADP-forming);succinate-CoA ligase;Succinyl-CoA ligase;succinyl-CoA ligase (SUCCCOASYN-RXN), EC 6.2.1.5
   ATP + CoA + succinate <-> ADP + phosphate + succinyl-CoA  (system)
   Genes: sucD or sucC

4. citrate hydro-lyase;citrate dehydratase;citrate hydro-lyase (cis-aconitate-forming);aconitase;aconitate hydratase;Cytoplasmic aconitate hydratase (ACONITATEDEHYDR-RXN)
   citrate <-> cis-aconitate + H2O  (system)
   Genes: acnB

5. D-threo-isocitrate hydro-lyase (cis-aconitate-forming);aconitate hydratase;aconitase (ACONITATEHYDR-RXN)
   cis-aconitate + H2O <-> D-threo-isocitrate  (system)
   Genes: acnB

6. phosphoenolpyruvate synthetase;pyruvate, water dikinase (PEPSYNTH-RXN), EC 2.7.9.2
   ATP + pyruvate + H2O <-> AMP + phosphoenolpyruvate + 2 H+ + phosphate  (system)
   Genes: ppsA

7. phosphoenolpyruvate carboxylase (PEPCARBOX-RXN), EC 4.1.1.31
   hydrogencarbonate + phosphoenolpyruvate -> oxaloacetate + phosphate  (system)
   Genes: ppc

8. malate dehydrogenase;malate dehydrogenase (NAD-linked);malate dehydrogenase (NAD) (MALATE-DEH-RXN), EC 1.1.1.37
   (S)-malate + NAD+ <-> NADH + oxaloacetate + H+  (system)
   Genes: mdh